# De Novo Triacylglycerol Biosynthesis TG(a-21:0/i-24:0/i-16:0) (SMP0038727, PW039631)

Organism: Homo sapiens
Category: Metabolic

## Description
A triglyceride (TG, triacylglycerol, TAG, or triacylglyceride) is an ester derived from glycerol and three fatty acids. Triglycerides are the main constituents of body fat in humans and other animals, as well as vegetable fat. They are also present in the blood to enable the bidirectional transference of adipose fat and blood glucose from the liver, and are a major component of human skin oils. (Wikipedia) De novo biosynthesis of triglycerides is also known as the phosphatidic acid pathway, and it is mainly associated with the liver and adipose tissue. All membrane-localized enzymes are coloured dark green in the image. First, dihydroxyacetone phosphate (or glycerone phosphate) from glycolysis is used by the cytosolic enzyme glycerol-3-phosphate dehydrogenase [NAD(+)] to synthesize sn-glycerol 3-phosphate. Second, the mitochondrial outer membrane enzyme glycerol-3-phosphate acyltransferase esterifies an acyl-group to the sn-1 position of sn-glycerol 3-phosphate to form 1-acyl-sn-glycerol 3-phosphate (lysophosphatidic acid or LPA). The next three steps are localized to the endoplasmic reticulum membrane. The enzyme 1-acyl-sn-glycerol-3-phosphate acyltransferase converts LPA into phosphatidic acid (1,2-diacyl-sn-glycerol 3-phosphate) by esterifying an acyl-group to the sn-2 position of the glycerol backbone. Next, magnesium-dependent phosphatidate phosphatase catalyzes the conversion of phosphatidic acid into diacylglycerol. Last, the enzyme diacylglycerol O-acyltransferase synthesizes triacylglycerol from diacylglycerol and a fatty acyl-CoA.

## Steps
1. NADH + Dihydroxyacetone phosphate + Hydrogen Ion => NAD + Glycerol 3-phosphate; catalyst: Glycerol-3-phosphate dehydrogenase [NAD(+)], cytoplasmic (GPD1)
2. Anteisoheneicosanoyl-CoA + Glycerol 3-phosphate => Coenzyme A + LPA(a-21:0/0:0); catalyst: Glycerol-3-phosphate acyltransferase 1, mitochondrial (GPAM)
3. Isotetracosanoyl-CoA + LPA(a-21:0/0:0) => Coenzyme A + PA(a-21:0/i-24:0); catalyst: 1-acyl-sn-glycerol-3-phosphate acyltransferase alpha (AGPAT1)
4. Water + PA(a-21:0/i-24:0) => DG(a-21:0/i-24:0/0:0) + Phosphate; catalyst: Phosphatidate phosphatase LPIN1 (LPIN1)
5. DG(a-21:0/i-24:0/0:0) + Isohexadecanoyl-CoA => Coenzyme A + TG(a-21:0/i-24:0/i-16:0); catalyst: Diacylglycerol O-acyltransferase 1 (DGAT1)

## Linked pathways
Glycolysis via Dihydroxyacetone phosphate

## Proteins
Glycerol-3-phosphate acyltransferase 1, mitochondrial (GPAM, Q9HCL2); Glycerol-3-phosphate dehydrogenase [NAD(+)], cytoplasmic (GPD1, P21695); 1-acyl-sn-glycerol-3-phosphate acyltransferase alpha (AGPAT1, Q99943); Diacylglycerol O-acyltransferase 1 (DGAT1, O75907); Phosphatidate phosphatase LPIN1 (LPIN1, Q14693)

## Metabolites
Anteisoheneicosanoyl-CoA; Coenzyme A; DG(a-21:0/i-24:0/0:0); Dihydroxyacetone phosphate; Glycerol 3-phosphate; Hydrogen Ion; Isohexadecanoyl-CoA; Isotetracosanoyl-CoA; LPA(a-21:0/0:0); NAD; NADH; PA(a-21:0/i-24:0); Phosphate; TG(a-21:0/i-24:0/i-16:0); Water

## References
PMID 18238778, PMID 21873652, PMID 16214399, PMID 8944226, PMID 24549054, PMID 7772607, PMID 14702039, PMID 17974005